# 2-Oxocarboxylic acid metabolism - Pengzhenrongella phosphoraccumulans
KEGG pathway pphp01210
Organism: Pengzhenrongella phosphoraccumulans (Prokaryotes > Bacteria > Actinomycetota > Pengzhenrongella)
Derived from the reference map by orthology, which does not show that the pathway is active here.
Class: Pathway map

[Valine/isoleucine biosynthesis, pyruvate => valine / 2-oxobutanoate => isoleucine (module M00019, complete in this genome)]
(1) Pyruvate => (S)-2-Acetolactate. (S)-2-Acetolactate + CO2 <=> 2 Pyruvate (R00226, EC 2.2.1.6). Catalysed by acetolactate synthase I/II/III large subunit: VTA80_04105; acetolactate synthase I/III small subunit: ilvN (VTA80_04100).
(2) (S)-2-Acetolactate <=> 3-Hydroxy-3-methyl-2-oxobutanoic acid (R05071, EC 1.1.1.86). Catalysed by ketol-acid reductoisomerase: ilvC (VTA80_04095).
(3) 3-Hydroxy-3-methyl-2-oxobutanoic acid => (R)-2,3-Dihydroxy-3-methylbutanoate. (R)-2,3-Dihydroxy-3-methylbutanoate + NADP+ <=> 3-Hydroxy-3-methyl-2-oxobutanoic acid + NADPH + H+ (R04440, EC 1.1.1.86). Catalysed by ketol-acid reductoisomerase: ilvC.
Alternative to steps 2-3: (S)-2-Acetolactate => (R)-2,3-Dihydroxy-3-methylbutanoate. (R)-2,3-Dihydroxy-3-methylbutanoate + NADP+ <=> (S)-2-Acetolactate + NADPH + H+ (R04439, EC 1.1.1.86). Catalysed by ketol-acid reductoisomerase: ilvC.
(4) (R)-2,3-Dihydroxy-3-methylbutanoate => 3-Methyl-2-oxobutanoic acid. (R)-2,3-Dihydroxy-3-methylbutanoate <=> 3-Methyl-2-oxobutanoic acid + H2O (R04441, EC 4.2.1.9). Catalysed by dihydroxy-acid dehydratase: ilvD (VTA80_01465), ilvD (VTA80_04125).
(5) 3-Methyl-2-oxobutanoic acid <=> L-Valine. L-Valine + 2-Oxoglutarate <=> 3-Methyl-2-oxobutanoic acid + L-Glutamate (R01214, EC 2.6.1.42). Catalysed by branched-chain amino acid aminotransferase: VTA80_04050, VTA80_19900.
(6) New starting compound: 2-Oxobutanoate => (S)-2-Aceto-2-hydroxybutanoate. Pyruvate + 2-Oxobutanoate <=> (S)-2-Aceto-2-hydroxybutanoate + CO2 (R08648, EC 2.2.1.6). Catalysed by acetolactate synthase I/II/III large subunit: VTA80_04105; acetolactate synthase I/III small subunit: ilvN.
(7) (S)-2-Aceto-2-hydroxybutanoate <=> (R)-3-Hydroxy-3-methyl-2-oxopentanoate (R05069, EC 1.1.1.86). Catalysed by ketol-acid reductoisomerase: ilvC.
(8) (R)-3-Hydroxy-3-methyl-2-oxopentanoate => (R)-2,3-Dihydroxy-3-methylpentanoate. (R)-2,3-Dihydroxy-3-methylpentanoate + NADP+ <=> (R)-3-Hydroxy-3-methyl-2-oxopentanoate + NADPH + H+ (R05068, EC 1.1.1.86). Catalysed by ketol-acid reductoisomerase: ilvC.
(9) (R)-2,3-Dihydroxy-3-methylpentanoate => (S)-3-Methyl-2-oxopentanoic acid. (R)-2,3-Dihydroxy-3-methylpentanoate <=> (S)-3-Methyl-2-oxopentanoic acid + H2O (R05070, EC 4.2.1.9). Catalysed by dihydroxy-acid dehydratase: ilvD.
(10) (S)-3-Methyl-2-oxopentanoic acid <=> L-Isoleucine. L-Isoleucine + 2-Oxoglutarate <=> (S)-3-Methyl-2-oxopentanoic acid + L-Glutamate (R02199, EC 2.6.1.42). Catalysed by branched-chain amino acid aminotransferase: VTA80_04050, VTA80_19900.

[Citrate cycle, first carbon oxidation, oxaloacetate => 2-oxoglutarate (module M00010, complete in this genome)]
(1) Oxaloacetate + Acetyl-CoA => Citrate. Citrate + CoA <=> Acetyl-CoA + H2O + Oxaloacetate (R00351, EC 2.3.3.1, 2.3.3.5). Catalysed by citrate synthase: VTA80_05070; 2-methylcitrate synthase: VTA80_05430.
(2) Citrate => Isocitrate. Citrate <=> cis-Aconitate + H2O (R01325, EC 4.2.1.3). Catalysed by aconitate hydratase A / 2-methylisocitrate dehydratase: VTA80_02285. Then: Isocitrate <=> cis-Aconitate + H2O (R01900, EC 4.2.1.3). Catalysed by aconitate hydratase A / 2-methylisocitrate dehydratase: VTA80_02285. Alternatively: Citrate <=> Isocitrate (R01324, EC 4.2.1.3). Catalysed by aconitate hydratase A / 2-methylisocitrate dehydratase: VTA80_02285.
(3) Isocitrate => 2-Oxoglutarate. Isocitrate + NADP+ <=> Oxalosuccinate + NADPH + H+ (R01899, EC 1.1.1.42). Catalysed by isocitrate dehydrogenase: VTA80_12870. Then: Oxalosuccinate <=> 2-Oxoglutarate + CO2 (R00268, EC 1.1.1.42). Catalysed by isocitrate dehydrogenase: VTA80_12870. Alternatively: Isocitrate + NADP+ <=> 2-Oxoglutarate + CO2 + NADPH + H+ (R00267, EC 1.1.1.42). Catalysed by isocitrate dehydrogenase: VTA80_12870.

[Ornithine biosynthesis, glutamate => ornithine (module M00028, complete in this genome)]
(1) L-Glutamate => N-Acetyl-L-glutamate. Acetyl-CoA + L-Glutamate <=> CoA + N-Acetyl-L-glutamate (R00259, EC 2.3.1.1). Catalysed by amino-acid N-acetyltransferase: VTA80_11465; glutamate N-acetyltransferase / amino-acid N-acetyltransferase: argJ (VTA80_18065).
(2) N-Acetyl-L-glutamate => N-Acetyl-L-glutamate 5-phosphate. ATP + N-Acetyl-L-glutamate <=> ADP + N-Acetyl-L-glutamate 5-phosphate (R02649, EC 2.7.2.8). Catalysed by acetylglutamate kinase: argB (VTA80_18070).
(3) N-Acetyl-L-glutamate 5-phosphate => N-Acetyl-L-glutamate 5-semialdehyde. N-Acetyl-L-glutamate 5-semialdehyde + Orthophosphate + NADP+ <=> N-Acetyl-L-glutamate 5-phosphate + NADPH + H+ (R03443, EC 1.2.1.38). Catalysed by N-acetyl-gamma-glutamyl-phosphate reductase: argC (VTA80_18060).
(4) N-Acetyl-L-glutamate 5-semialdehyde => N-Acetylornithine. N-Acetylornithine + 2-Oxoglutarate <=> N-Acetyl-L-glutamate 5-semialdehyde + L-Glutamate (R02283, EC 2.6.1.11). Catalysed by acetylornithine/N-succinyldiaminopimelate aminotransferase: VTA80_18075.
(5) N-Acetylornithine => L-Ornithine. N-Acetylornithine + L-Glutamate <=> L-Ornithine + N-Acetyl-L-glutamate (R02282, EC 2.3.1.35). Catalysed by glutamate N-acetyltransferase / amino-acid N-acetyltransferase: argJ.

[Leucine biosynthesis, 2-oxoisovalerate => 2-oxoisocaproate (module M00432, complete in this genome)]
(1) 3-Methyl-2-oxobutanoic acid + Acetyl-CoA => alpha-Isopropylmalate. alpha-Isopropylmalate + CoA <=> Acetyl-CoA + 3-Methyl-2-oxobutanoic acid + H2O (R01213, EC 2.3.3.13). Catalysed by 2-isopropylmalate synthase: leuA (VTA80_03500), cimA (VTA80_04015).
(2) alpha-Isopropylmalate => (2R,3S)-3-Isopropylmalate. alpha-Isopropylmalate <=> 2-Isopropylmaleate + H2O (R03968, EC 4.2.1.33). Catalysed by 3-isopropylmalate/(R)-2-methylmalate dehydratase large subunit: leuC (VTA80_03900); 3-isopropylmalate/(R)-2-methylmalate dehydratase small subunit: leuD (VTA80_03895). Then: (2R,3S)-3-Isopropylmalate <=> 2-Isopropylmaleate + H2O (R04001, EC 4.2.1.33). Catalysed by 3-isopropylmalate/(R)-2-methylmalate dehydratase large subunit: leuC; 3-isopropylmalate/(R)-2-methylmalate dehydratase small subunit: leuD.
(3) (2R,3S)-3-Isopropylmalate => 4-Methyl-2-oxopentanoate. (2R,3S)-3-Isopropylmalate + NAD+ <=> (2S)-2-Isopropyl-3-oxosuccinate + NADH + H+ (R04426, EC 1.1.1.85). Catalysed by 3-isopropylmalate dehydrogenase: VTA80_04055. Then: 4-Methyl-2-oxopentanoate + CO2 <=> (2S)-2-Isopropyl-3-oxosuccinate (R01652). Non-enzymatic.

[Isoleucine biosynthesis, pyruvate => 2-oxobutanoate (module M00535, partly present)]
(1) Pyruvate => (R)-2-Methylmalate. Reaction R07399. No gene is listed for this step.
(2) (R)-2-Methylmalate => 2-Methylmaleate. (R)-2-Methylmalate <=> 2-Methylmaleate + H2O (R03896, EC 4.2.1.35). Catalysed by 3-isopropylmalate/(R)-2-methylmalate dehydratase large subunit: leuC; 3-isopropylmalate/(R)-2-methylmalate dehydratase small subunit: leuD.
(3) 2-Methylmaleate => D-erythro-3-Methylmalate. 2-Methylmaleate + H2O <=> D-erythro-3-Methylmalate (R03898, EC 4.2.1.35). Catalysed by 3-isopropylmalate/(R)-2-methylmalate dehydratase large subunit: leuC; 3-isopropylmalate/(R)-2-methylmalate dehydratase small subunit: leuD.
(4) D-erythro-3-Methylmalate => 2-Oxobutanoate. 2-Oxobutanoate + CO2 + NADH + H+ <=> D-erythro-3-Methylmalate + NAD+ (R00994, EC 1.1.1.85). Catalysed by 3-isopropylmalate dehydrogenase: VTA80_04055.

[Further reactions]
L-Aspartate => 4-Phospho-L-aspartate. ATP + L-Aspartate <=> ADP + 4-Phospho-L-aspartate (R00480, EC 2.7.2.4). Catalysed by aspartate kinase: VTA80_11210.
4-Phospho-L-aspartate => L-Aspartate 4-semialdehyde. L-Aspartate 4-semialdehyde + Orthophosphate + NADP+ <=> 4-Phospho-L-aspartate + NADPH + H+ (R02291, EC 1.2.1.11). Catalysed by aspartate-semialdehyde dehydrogenase: VTA80_11215.
Links 2-Oxoglutarate + L-Phenylalanine and L-Glutamate + Phenylpyruvate. L-Phenylalanine + 2-Oxoglutarate <=> Phenylpyruvate + L-Glutamate (R00694, EC 2.6.1.1). Catalysed by aspartate aminotransferase: VTA80_12250.
Links 2-Oxoglutarate + L-Tyrosine and L-Glutamate + 3-(4-Hydroxyphenyl)pyruvate. L-Tyrosine + 2-Oxoglutarate <=> 3-(4-Hydroxyphenyl)pyruvate + L-Glutamate (R00734, EC 2.6.1.1). Catalysed by aspartate aminotransferase: VTA80_12250.
2-Oxoglutarate => Succinyl-CoA. 2-Oxoglutarate + CoA + NAD+ <=> Succinyl-CoA + CO2 + NADH + H+ (R08549, EC 1.2.1.105). Catalysed by dihydrolipoyl dehydrogenase: lpdA (VTA80_02645); multifunctional 2-oxoglutarate metabolism enzyme: VTA80_14630.
2-Oxoadipate => Glutaryl-CoA. 2-Oxoadipate + CoA + NAD+ <=> Glutaryl-CoA + CO2 + NADH + H+ (R01933, EC 1.2.1.-). Catalysed by dihydrolipoyl dehydrogenase: lpdA.
2-Oxoadipate <=> L-2-Aminoadipate. L-2-Aminoadipate + 2-Oxoglutarate <=> 2-Oxoadipate + L-Glutamate (R01939, EC 2.6.1.39). Catalysed by 2-aminoadipate transaminase: VTA80_09265.
Pyruvate => Acetyl-CoA. Pyruvate + CoA + NAD+ <=> Acetyl-CoA + CO2 + NADH + H+ (R00209, EC 1.2.1.104). Catalysed by pyruvate dehydrogenase E1 component: aceE (VTA80_03320); dihydrolipoyl dehydrogenase: lpdA; pyruvate dehydrogenase E2 component (dihydrolipoyllysine-residue acetyltransferase): sucB (VTA80_02650).
Pyruvate => Acetyl-CoA. 2 Reduced ferredoxin + Acetyl-CoA + CO2 + 2 H+ <=> 2 Oxidized ferredoxin + Pyruvate + CoA (R01196, EC 1.2.7.1). Catalysed by pyruvate ferredoxin oxidoreductase alpha subunit: VTA80_13760; pyruvate ferredoxin oxidoreductase beta subunit: VTA80_13765; pyruvate ferredoxin oxidoreductase gamma subunit: VTA80_13755.
3-Methyl-2-oxobutanoic acid => 2-Methylpropanoyl-CoA. 3-Methyl-2-oxobutanoic acid + CoA + NAD+ <=> 2-Methylpropanoyl-CoA + CO2 + NADH + H+ (R01210, EC 1.2.1.25). Catalysed by 2-oxoisovalerate dehydrogenase E1 component subunit alpha: pdhA (VTA80_09535); 2-oxoisovalerate dehydrogenase E1 component subunit beta: VTA80_09540; dihydrolipoyl dehydrogenase: lpdA; 2-oxoisovalerate dehydrogenase E2 component (dihydrolipoyl transacylase): VTA80_09545.
2-Oxobutanoate => Propanoyl-CoA. 2 Oxidized ferredoxin + 2-Oxobutanoate + CoA <=> 2 Reduced ferredoxin + Propanoyl-CoA + CO2 + 2 H+ (R01199, EC 1.2.7.1). Catalysed by pyruvate ferredoxin oxidoreductase alpha subunit: VTA80_13760; pyruvate ferredoxin oxidoreductase beta subunit: VTA80_13765; pyruvate ferredoxin oxidoreductase gamma subunit: VTA80_13755.
2-Oxobutanoate <=> (S)-2-Aminobutanoate. (S)-2-Aminobutanoate + 2-Oxoglutarate <=> 2-Oxobutanoate + L-Glutamate (R10991, EC 2.6.1.42). Catalysed by branched-chain amino acid aminotransferase: VTA80_04050, VTA80_19900.
(S)-3-Methyl-2-oxopentanoic acid => (S)-2-Methylbutanoyl-CoA. (S)-3-Methyl-2-oxopentanoic acid + CoA + NAD+ <=> (S)-2-Methylbutanoyl-CoA + CO2 + NADH + H+ (R03171, EC 1.2.1.25). Catalysed by 2-oxoisovalerate dehydrogenase E1 component subunit alpha: pdhA; 2-oxoisovalerate dehydrogenase E1 component subunit beta: VTA80_09540; dihydrolipoyl dehydrogenase: lpdA; 2-oxoisovalerate dehydrogenase E2 component (dihydrolipoyl transacylase): VTA80_09545.
Oxaloacetate <=> L-Aspartate. L-Aspartate + 2-Oxoglutarate <=> Oxaloacetate + L-Glutamate (R00355, EC 2.6.1.1). Catalysed by aspartate aminotransferase: VTA80_12250.
alpha-Isopropylmalate => (2R,3S)-3-Isopropylmalate. (2R,3S)-3-Isopropylmalate <=> alpha-Isopropylmalate (R10170, EC 4.2.1.33). Catalysed by 3-isopropylmalate/(R)-2-methylmalate dehydratase large subunit: leuC; 3-isopropylmalate/(R)-2-methylmalate dehydratase small subunit: leuD.
(2R,3S)-3-Isopropylmalate => 4-Methyl-2-oxopentanoate. (2R,3S)-3-Isopropylmalate + NAD+ <=> 4-Methyl-2-oxopentanoate + CO2 + NADH + H+ (R10052, EC 1.1.1.85). Catalysed by 3-isopropylmalate dehydrogenase: VTA80_04055.
4-Methyl-2-oxopentanoate <=> L-Leucine. L-Leucine + 2-Oxoglutarate <=> 4-Methyl-2-oxopentanoate + L-Glutamate (R01090, EC 2.6.1.42). Catalysed by branched-chain amino acid aminotransferase: VTA80_04050, VTA80_19900.
4-Methyl-2-oxopentanoate => 3-Methylbutanoyl-CoA. 4-Methyl-2-oxopentanoate + CoA + NAD+ <=> 3-Methylbutanoyl-CoA + CO2 + NADH + H+ (R01651, EC 1.2.1.25). Catalysed by 2-oxoisovalerate dehydrogenase E1 component subunit alpha: pdhA; 2-oxoisovalerate dehydrogenase E1 component subunit beta: VTA80_09540; dihydrolipoyl dehydrogenase: lpdA; 2-oxoisovalerate dehydrogenase E2 component (dihydrolipoyl transacylase): VTA80_09545.
L-Alanine <=> Pyruvate. L-Alanine + Glyoxylate <=> Pyruvate + Glycine (R00369, EC 2.6.1.-). Catalysed by 2-aminoadipate transaminase: VTA80_09265.
2-(2'-Methylthio)ethylmalic acid <=> 3-(2'-Methylthio)ethylmalic acid (R08620, EC 4.2.1.170). Catalysed by 3-isopropylmalate/(R)-2-methylmalate dehydratase large subunit: leuC.
Links 2-Oxo-5-methylthiopentanoic acid and Homomethionine. 2-Oxo-5-methylthiopentanoic acid + L-Amino acid <=> Homomethionine + 2-Oxo acid (R08622, EC 2.6.1.-). Catalysed by branched-chain amino acid aminotransferase: VTA80_04050, VTA80_19900.
2-(3'-Methylthio)propylmalic acid <=> 3-(3'-Methylthio)propylmalic acid (R08624, EC 4.2.1.170). Catalysed by 3-isopropylmalate/(R)-2-methylmalate dehydratase large subunit: leuC.
Links 2-Oxo-6-methylthiohexanoic acid and Dihomomethionine. 2-Oxo-6-methylthiohexanoic acid + L-Amino acid <=> Dihomomethionine + 2-Oxo acid (R08626, EC 2.6.1.-). Catalysed by branched-chain amino acid aminotransferase: VTA80_04050, VTA80_19900.
2-(4'-Methylthio)butylmalic acid <=> 3-(4'-Methylthio)butylmalic acid (R08628, EC 4.2.1.170). Catalysed by 3-isopropylmalate/(R)-2-methylmalate dehydratase large subunit: leuC.
2-(5'-Methylthio)pentylmalic acid <=> 3-(5'-Methylthio)pentylmalic acid (R08634, EC 4.2.1.170). Catalysed by 3-isopropylmalate/(R)-2-methylmalate dehydratase large subunit: leuC.
2-(6'-Methylthio)hexylmalic acid <=> 3-(6'-Methylthio)hexylmalic acid (R08641, EC 4.2.1.170). Catalysed by 3-isopropylmalate/(R)-2-methylmalate dehydratase large subunit: leuC.
2-(7'-Methylthio)heptylmalic acid <=> 3-(7'-Methylthio)heptylmalic acid (R08645, EC 4.2.1.170). Catalysed by 3-isopropylmalate/(R)-2-methylmalate dehydratase large subunit: leuC.

[Modules complete in this genome]
Valine/isoleucine biosynthesis, pyruvate => valine / 2-oxobutanoate => isoleucine (M00019)
Ornithine biosynthesis, glutamate => ornithine (M00028)
Citrate cycle, first carbon oxidation, oxaloacetate => 2-oxoglutarate (M00010)
Citrate cycle, second carbon oxidation, 2-oxoglutarate => oxaloacetate (M00011)
Leucine biosynthesis, 2-oxoisovalerate => 2-oxoisocaproate (M00432)
Pyruvate oxidation, pyruvate => acetyl-CoA (M00307)
